blankName (saracardoso/Metabolic_Models): Thiamine metabolism
Organism: Homo sapiens
6 reactions and 3 genes.

reaction | equation | compartment | EC | gene rule | PMID
MAR08744 | H2O + thiamin-PP -> H+ + Pi + thiamin-P | mitochondria | - | NTPCR | -
MAR04204 | ATP + thiamin -> AMP + H+ + thiamin-PP | cytosol | 2.7.6.2 | TPK1 | -
MAR04206 | ATP + thiamin-PP -> ADP + thiamin-PPP | cytosol | 2.7.6.2 | TPK1 | - Closed in the default model.
MAR04207 | H2O + thiamin-PPP -> H+ + Pi + thiamin-PP | cytosol | 3.6.1.28 | THTPA | - Closed in the default model.
MAR04208 | H2O + thiamin-PP -> H+ + Pi + thiamin-P | cytosol | 3.6.1.15 | NTPCR | -
MAR08748 | H2O + thiamin-P -> Pi + thiamin | cytosol | - | - | - Closed in the default model.